One subsystem of KBase model GCF_001578185.1, a genome-scale metabolic model of Peribacillus simplex: 21 reactions and 39 genes.
The model file names no subsystems; reactions are grouped by the subsystem or pathway that their identifiers have in BiGG, VMH, KEGG or MetaCyc, so a group may be only a fragment of its pathway.

1. ATP:oxaloacetate carboxy-lyase (transphosphorylating;phosphoenolpyruvate-forming), EC 4.1.1.49
   ATP + Oxaloacetate => ADP + CO2 + Phosphoenolpyruvate  (cytosol)
   Genes: UP17_RS22050

2. ATP:pyruvate 2-O-phosphotransferase, EC 2.7.1.40
   ATP + Pyruvate <=> ADP + Phosphoenolpyruvate + H+  (cytosol)
   Genes: UP17_RS18195

3. 2-phospho-D-glycerate hydro-lyase (phosphoenolpyruvate-forming), EC 4.2.1.11
   2-Phospho-D-glycerate <=> H2O + Phosphoenolpyruvate  (cytosol)
   Genes: UP17_RS23470

4. Salicin 6-phosphate glucohydrolase, EC 3.2.1.86
   H2O + Salicin-6P => beta-D-Glucose 6-phosphate + Saligenin  (cytosol)
   Genes: UP17_RS08275 and UP17_RS14775

5. beta-D-Glucose 6-phosphate ketol-isomerase, EC 5.3.1.9
   beta-D-Glucose 6-phosphate <=> D-fructose-6-phosphate  (cytosol)
   Genes: UP17_RS22780

6. ATP:beta-D-glucose 6-phosphotransferase, EC 2.7.1.1, 2.7.1.2
   ATP + beta-D-Glucose <=> ADP + H+ + beta-D-Glucose 6-phosphate  (cytosol)
   Genes: UP17_RS16465 and UP17_RS03365

7. alpha-D-Glucose 6-phosphate ketol-isomerase, EC 5.1.3.15, 5.3.1.9
   D-glucose-6-phosphate <=> beta-D-Glucose 6-phosphate  (cytosol)
   Genes: UP17_RS22780

8. D-Glyceraldehyde-3-phosphate:NAD+ oxidoreductase(phosphorylating), EC 1.2.1.12, 1.2.1.59
   NAD + Phosphate + Glyceraldehyde3-phosphate <=> NADH + H+ + 1,3-Bisphospho-D-glycerate  (cytosol)
   Genes: UP17_RS18110 and UP17_RS23490

9. ATP:3-phospho-D-glycerate 1-phosphotransferase, EC 2.7.2.3
   ATP + 3-Phosphoglycerate <=> ADP + 1,3-Bisphospho-D-glycerate  (cytosol)
   Genes: UP17_RS23485

10. (S)-Lactate:NAD+ oxidoreductase, EC 1.1.1.27
   NAD + L-Lactate <=> NADH + Pyruvate + H+  (cytosol)
   Genes: UP17_RS18655

11. pyruvate:thiamin diphosphate acetaldehydetransferase (decarboxylating), EC 1.2.4.1, 2.2.1.6, 4.1.1.1
   Pyruvate + TPP + H+ => CO2 + 2-Hydroxyethyl-ThPP  (cytosol)
   Genes: UP17_RS04560 or (UP17_RS17740 and UP17_RS17735) or (UP17_RS06935 and UP17_RS06940)

12. 2-(alpha-Hydroxyethyl)thiamine diphosphate:lipoamide, EC 1.2.4.1
   Lipoamide + 2-Hydroxyethyl-ThPP <=> TPP + S-Acetyldihydrolipoamide  (cytosol)
   Genes: UP17_RS06935 and UP17_RS06940

13. rxn00544, EC 4.1.1.1
   TPP + Acetaldehyde <=> 2-Hydroxyethyl-ThPP  (cytosol)
   Genes: UP17_RS04560

14. acetyl-CoA:enzyme N6-(dihydrolipoyl)lysine S-acetyltransferase, EC 2.3.1.12
   Acetyl-CoA + Dihydrolipoamide <=> CoA + S-Acetyldihydrolipoamide  (cytosol)
   Genes: UP17_RS06945 or UP17_RS11925

15. D-glyceraldehyde-3-phosphate aldose-ketose-isomerase, EC 5.3.1.1
   Glyceraldehyde3-phosphate <=> Glycerone-phosphate  (cytosol)
   Genes: UP17_RS23480

16. glycogen synthase (ADPGlc), EC 2.4.1.21
   ADPglucose + glycogen(n-1) <=> ADP + Glycogen  (cytosol)
   Genes: UP17_RS12870

17. Arbutin 6-phosphate glucohydrolase, EC 3.2.1.86
   H2O + Arbutin-6P => Quinol + beta-D-Glucose 6-phosphate  (cytosol)
   Genes: UP17_RS08275 and UP17_RS14775

18. 2-Phospho-D-glycerate 2,3-phosphomutase, EC 5.4.2.1, 5.4.2.11, 5.4.2.12
   2-Phospho-D-glycerate <=> 3-Phosphoglycerate  (cytosol)
   Genes: UP17_RS23475

19. Ethanol:NAD+ oxidoreductase, EC 1.1.1.1, 1.1.1.71
   NAD + Ethanol <=> NADH + H+ + Acetaldehyde  (cytosol)
   Genes: UP17_RS13865 and UP17_RS12570 and UP17_RS13055 and UP17_RS02210 and UP17_RS09110 and UP17_RS02225

20. Acetaldehyde:NAD+ oxidoreductase, EC 1.2.1.3, 1.2.1.5
   H2O + NAD + Acetaldehyde => NADH + Acetate + 2 H+  (cytosol)
   Genes: UP17_RS09405 and UP17_RS10910 and UP17_RS02590 and UP17_RS09445 and UP17_RS13285 and UP17_RS13870 and UP17_RS06635 and UP17_RS25110 and UP17_RS14810 and UP17_RS06415

21. Acetate:CoA ligase (AMP-forming), EC 6.2.1.1
   ATP + CoA + Acetate <=> PPi + AMP + Acetyl-CoA + H+  (cytosol)
   Genes: UP17_RS18445

Subsystem: Glycolysis / Gluconeogenesis